Universal-model-MNXref-all (YunliEricHsieh/IMIC): Reactions with no subsystem (part 184 of 226)
Organism: an organism or community that the file does not name
64337 reactions.

50747. MNXR182247_c
   trimethylamine + (3R)-3-hydroxy-4-oxobutanoate + NADP(+) + H2O <-> H(+) + (S)-carnitine + O2 + NADPH  (cytosol)

50748. MNXR173296_c
   H(+) + (S)-carnitine <-> CO2 + 2-methylcholine  (cytosol)

50749. MNXR179310_c
   (S)-carnitine <-> carnitine  (cytosol)

50750. MNXR182561_c
   trimethylamine + (3R)-3-hydroxy-4-oxobutanoate + NADP(+) + H2O <-> H(+) + carnitine + O2 + NADPH  (cytosol)

50751. MNXR182562_c
   trimethylamine + (3R)-3-hydroxy-4-oxobutanoate + NAD(+) + H2O <-> H(+) + NADH + carnitine + O2  (cytosol)

50752. MNXR182248_c
   trimethylamine + (3R)-3-hydroxy-4-oxobutanoate + NAD(+) + H2O <-> H(+) + NADH + (S)-carnitine + O2  (cytosol)

50753. MNXR190835_c
   (S)-carnitine + ATP + CoA <-> (S)-carnitinyl-CoA + ADP + phosphate  (cytosol)

50754. MNXR190834_c
   D-Carnitine + ATP + CoA <-> (S)-carnitinyl-CoA + ADP + phosphate  (cytosol)

50755. MNXR173890_c
   H(+) + NADH + (+)-thujan-3-one <-> (+)-thujan-3-ol + NAD(+)  (cytosol)

50756. MNXR181204_c
   H(+) + NADPH + Phellandral <-> NADP(+) + (+)-thujan-3-ol  (cytosol)

50757. MNXR176639_c
   H(+) + NADPH + hentriaconta-3,6,9,12,19,22,25,28-octaene-16-one-15-oyl-CoA <-> NADP(+) + 16-hydroxy-hentriaconta-3,6,9,12,19,22,25,28-octaene-15-oyl-CoA  (cytosol)

50758. MNXR176654_c
   3-KETOACYL-COA + NADPH <-> NADP(+) + D-3-HYDROXYACYL-COA  (cytosol)

50759. MNXR176987_c
   D-3-HYDROXYACYL-COA <-> TRANS-D2-ENOYL-COA + H2O  (cytosol)

50760. MNXR175885_c
   TRANS-D2-ENOYL-COA + H2O2 <-> Saturated-Fatty-Acyl-CoA + O2  (cytosol)

50761. MNXR175258_c
   diphosphate + Saturated-Fatty-Acyl-CoA + AMP <-> ATP + CoA + a 2,3,4-saturated fatty acid  (cytosol)

50762. MNXR123909_c
   CoA + a 2,3,4-saturated fatty acid <-> a 2,3,4-saturated fatty acyl CoA + H2O  (cytosol)

50763. MNXR193390_c
   propanoyl-CoA + a 2,3,4-saturated fatty acyl CoA <-> a 2-methyl-3-oxoacyl-CoA + CoA  (cytosol)

50764. MNXR193389_c
   NADH + a 2-methyl-3-oxoacyl-CoA <-> a (3S)-3-hydroxy-2-methylacyl-CoA + NAD(+)  (cytosol)

50765. MNXR193388_c
   a (2E)-2-methyl-2-enoyl-CoA + H2O <-> a (3S)-3-hydroxy-2-methylacyl-CoA  (cytosol)

50766. MNXR175283_c
   H(+) + NADH + octacosanoic acid <-> octacosanal + NAD(+) + H2O  (cytosol)

50767. MNXR181454_c
   H(+) + octacosanal + NADPH <-> NADP(+) + octacosan-1-ol  (cytosol)

50768. MNXR176682_c
   2 H(+) + (-)-vetispiradiene + 2 O2 + 2 NADPH <-> 2 NADP(+) + solavetivone + 3 H2O  (cytosol)

50769. MNXR176818_c
   H(+) + (+)-maackiain + O2 + NADPH <-> NADP(+) + (+)-6a-hydroxymaackiain + H2O  (cytosol)

50770. MNXR176873_c
   NADP(+) + 2-methylpropanenitrile + H2O <-> NADPH + (Z)-2-methylpropanal oxime  (cytosol)

50771. MNXR113419_c
   (E)-2-methylpropanal oxime <-> (Z)-2-methylpropanal oxime  (cytosol)

50772. MNXR121778_c
   2-methylpropanenitrile + H2O <-> (Z)-2-methylpropanal oxime  (cytosol)

50773. MNXR176874_c
   H(+) + O2 + NADPH + 2-methylpropanenitrile <-> 2-hydroxy-2-methylpropanenitrile + NADP(+) + H2O  (cytosol)

50774. MNXR187990_c
   2-hydroxy-2-methylpropanenitrile + Flavin + H2O <-> Reduced flavin + O2 + 2-methylpropanenitrile  (cytosol)

50775. MNXR187262_c
   2-(3,4-dihydroxyphenyl)-2,5,7-trihydroxy-2,3-dihydro-4H-chromen-4-one + Flavin + H2O <-> (S)-eriodictyol + Reduced flavin + O2  (cytosol)

50776. MNXR163748_c
   luteolin + [Oxidized NADPH---hemoprotein reductase] + 2 H2O <-> (S)-eriodictyol + [Reduced NADPH---hemoprotein reductase] + O2  (cytosol)

50777. MNXR176974_c
   (S)-eriodictyol + NADP(+) + H2O <-> H(+) + O2 + naringenin + NADPH  (cytosol)

50778. MNXR147668_c
   H(+) + 2',4,4',6'-tetrahydroxychalcone <-> naringenin  (cytosol)

50779. MNXR176973_c
   NADP(+) + apigenin + 2 H2O <-> O2 + naringenin + NADPH  (cytosol)

50780. MNXR182464_c
   2 H(+) + 2 O2 + naringenin + 2 NADPH <-> 2 NADP(+) + (2S)-dihydrotricetin + 2 H2O  (cytosol)

50781. MNXR176948_c
   H(+) + O2 + castasterone + NADPH <-> NADP(+) + brassinolide + H2O  (cytosol)

50782. MNXR176966_c
   Gibberellin A4 + CO2 + NADP(+) <-> gibberellin A14 + O2 + NADPH  (cytosol)

50783. MNXR179493_c
   CO2 + NADP(+) + methyl gibberellin A4 <-> gibberellin A14 + O2 + NADPH  (cytosol)

50784. MNXR194064_c
   H(+) + CO2 + succinate + gibberellin A14 <-> 2-oxoglutarate + gibberellin A14 aldehyde + O2  (cytosol)

50785. MNXR180465_c
   2-oxoglutarate + phenylalanine <-> Chloroplast Phenylpyruvate + L-glutamate  (cytosol)

50786. MNXR178561_c
   an L-asparaginyl-[tRNAAsn] + ADP + L-glutamate + phosphate <-> ATP + L-glutamine + L-aspartyl-tRNAAsn  (cytosol)

50787. MNXR179434_c
   L-glutamine + (indol-3-yl)acetate <-> (indol-3-yl)acetyl-L-glutamine + H2O  (cytosol)

50788. MNXR180617_c
   L-glutamine <-> L-Glutamine_biomass  (cytosol)

50789. MNXR184317_c
   diphosphate + AMP <-> ATP + L-glutamine + (indol-3-yl)acetate  (cytosol)

50790. MNXR186094_c
   H(+) + diphosphate + AMP + L-glutamate + 3-{[(2E)-4-amino-4-oxobut-2-enoyl]amino}-L-alanine <-> ATP + L-glutamine + N(3)-fumaroyl-(S)-2,3-diaminopropanoate + H2O  (cytosol)

50791. MNXR187421_c
   chorismate + L-glutamine <-> L-glutamate  (cytosol)

50792. MNXR179610_c
   NADH + L-glutamate <-> (S)-1-pyrroline-5-carboxylate + NAD(+)  (cytosol)

50793. MNXR179611_c
   (S)-1-pyrroline-5-carboxylate + NADP(+) <-> NADPH + L-glutamate  (cytosol)

50794. MNXR180450_c
   ATP + L-glutamate <-> ADP + Glutamate 5 Phosphate  (cytosol)

50795. MNXR180451_c
   (S)-1-pyrroline-5-carboxylate + NADP(+) + phosphate + H2O <-> Glutamate 5 Phosphate + NADPH  (cytosol)

50796. MNXR180500_c
   diphosphate + (S)-4-amino-5-oxopentanoate + NADP(+) + AMP <-> H(+) + ATP + NADPH + L-glutamate  (cytosol)

50797. MNXR180606_c
   L-Glutamate_biomass <-> L-glutamate  (cytosol)

50798. MNXR181991_c
   H(+) + 5,10-methylenetetrahydropteroyl tetra-L-glutamate + ADP + phosphate <-> 5,10-methylenetetrahydropteroyl tri-L-glutamate + ATP + L-glutamate  (cytosol)

50799. MNXR181992_c
   H(+) + 5,10-methylenetetrahydropteroyl penta-L-glutamate + ADP + phosphate <-> 5,10-methylenetetrahydropteroyl tetra-L-glutamate + ATP + L-glutamate  (cytosol)

50800. MNXR183696_c
   S-(4-nitrobenzyl)glutathione + H2O <-> H(+) + L-glutamate + S-(4-nitrobenzyl)-L-cysteinylglycine  (cytosol)

50801. MNXR183803_c
   putrescine + ATP + L-glutamate <-> ADP + phosphate  (cytosol)

50802. MNXR184642_c
   Peptides-holder + L-glutamate <-> Tubulins + H2O  (cytosol)

50803. MNXR184663_c
   CO2 + (2S,3S,7R)-2-amino-3-amino-7-hydroxy-8-(2-iminoimidazolidin-4-yl)octanoyl-[GdnH polyketide synthase] + 2-oxoglutarate + 8 NADP(+) + 2 ACP + 6 H2O <-> an aminomalonyl-[L-seryl-carrier protein] + guanidinoacetate + 2 Malonyl-acyl-carrierprotein- + 8 NADPH + L-glutamate  (cytosol)

50804. MNXR120491_c
   FADH2 + an aminomalonyl-[L-seryl-carrier protein] <-> FAD + a 2-aminomalonyl semialdehyde-[L-seryl-carrier protein] + H2O  (cytosol)

50805. MNXR185530_c
   Seryl-Seryl-Carrier-Proteins + NAD(+) <-> NADH + a 2-aminomalonyl semialdehyde-[L-seryl-carrier protein]  (cytosol)

50806. MNXR164823_c
   diphosphate + AMP + guanidinoacetyl-[polyketide synthase] <-> ATP + an [acp] domain within a polyketide synthase + guanidinoacetate  (cytosol)

50807. MNXR164729_c
   a 3-amino-5-hydroxybenzoyl-[naphthomycin PKS] + diphosphate + AMP <-> ATP + an [acp] domain within a polyketide synthase + 3-amino-5-hydroxybenzoate  (cytosol)

50808. MNXR164747_c
   an [acp] domain within a polyketide synthase + protoansatrienin <-> nonaketide-[ansatrienin PKS]  (cytosol)

50809. MNXR164748_c
   3-amino-5-hydroxybenzoyl-[ansatrienin PKS] + diphosphate + AMP <-> ATP + an [acp] domain within a polyketide synthase + 3-amino-5-hydroxybenzoate  (cytosol)

50810. MNXR164821_c
   an [acp] domain within a polyketide synthase + L-ornithine + desulfo-7-deoxycylindrospermopsin <-> L-arginine + (4E,6E,9S,10E)-12-guanidino-9-hydroxy-10-methyl-3-oxododeca-4,6,10-trienoyl-[CyrF PKS]  (cytosol)

50811. MNXR166084_c
   tRNA(Arg) + ATP + L-arginine <-> diphosphate + AMP + L-Arginyl-tRNA(Arg)  (cytosol)

50812. MNXR165394_c
   an N-terminal L-alpha-aminoacyl-[protein] + L-Arginyl-tRNA(Arg) <-> N-terminal L-arginyl-L-amino acid-[protein] + tRNA(Arg)  (cytosol)

50813. MNXR166305_c
   [L-4-(L-arginin-2-N-yl)aspartate](n+1) + ADP + phosphate <-> [L-4-(L-arginin-2-N-yl)aspartate](n)-L-aspartate + ATP + L-arginine  (cytosol)

50814. MNXR165588_c
   [L-4-(L-arginin-2-N-yl)aspartate](n) + L-aspartate + ATP <-> [L-4-(L-arginin-2-N-yl)aspartate](n)-L-aspartate + ADP + phosphate  (cytosol)

50815. MNXR172000_c
   neurotensin-(1-8) + H2O <-> neurotensin-(1-7) + L-arginine  (cytosol)

50816. MNXR172443_c
   NH4(+) + 2-Hydroxy-5-ureidovaleric acid <-> L-arginine + H2O  (cytosol)

50817. MNXR177651_c
   Peptides + L-arginine <-> General-Protein-Substrates  (cytosol)

50818. MNXR175542_c
   tRNA-Holder + L-leucyl group <-> General-Protein-Substrates + an L-leucyl-[tRNALeu]  (cytosol)

50819. MNXR175932_c
   ATP + General-Protein-Substrates + H2O <-> ADP + 2 Peptides + phosphate  (cytosol)

50820. MNXR174426_c
   L-2-AMINO-ACID + Peptides <-> Protein-Amino-Acids + H2O  (cytosol)

50821. MNXR175551_c
   a basic amino acid + Peptides <-> Protein-Amino-Acids + H2O  (cytosol)

50822. MNXR174431_c
   Peptides + 5-oxo-L-proline <-> 5-OXOPROLYL-PEPTIDE + H2O  (cytosol)

50823. MNXR175484_c
   NH4(+) + 5-OXOPROLYL-PEPTIDE <-> Glutaminyl-Peptides  (cytosol)

50824. MNXR174434_c
   Caseins + H2O <-> Peptides  (cytosol)

50825. MNXR174444_c
   MONOMER-13622 <-> MONOMER-13623 + Peptides  (cytosol)

50826. MNXR174446_c
   Collagens + H2O <-> Peptides  (cytosol)

50827. MNXR174452_c
   Peptides <-> a factor Va  (cytosol)

50828. MNXR115492_c
   2 C-terminal proteinogenic amino-acid residue <-> a factor Va + H2O  (cytosol)

50829. MNXR115505_c
   a factor V + H2O <-> a factor Va  (cytosol)

50830. MNXR174463_c
   a factor V <-> a factor Va  (cytosol)

50831. MNXR185044_c
   2 Peptides-holder <-> a factor Va + H2O  (cytosol)

50832. MNXR174453_c
   a fibrin <-> Peptides  (cytosol)

50833. MNXR174459_c
   coagulin + Peptides <-> coagulogen + H2O  (cytosol)

50834. MNXR115501_c
   coagulin + 2 C-terminal proteinogenic amino-acid residue <-> coagulogen + 2 H2O  (cytosol)

50835. MNXR184219_c
   2 Peptides-holder + coagulin <-> coagulogen + 2 H2O  (cytosol)

50836. MNXR174461_c
   a leader sequence + Peptides <-> a peptide with a leader sequence + H2O  (cytosol)

50837. MNXR115503_c
   a leader sequence + C-terminal proteinogenic amino-acid residue <-> a peptide with a leader sequence + H2O  (cytosol)

50838. MNXR178088_c
   a leader sequence <-> a peptide with a leader sequence  (cytosol)

50839. MNXR184118_c
   Peptides-holder + a leader sequence <-> a peptide with a leader sequence + H2O  (cytosol)

50840. MNXR174462_c
   Trypsin + Peptides <-> trypsinogen + H2O  (cytosol)

50841. MNXR115504_c
   L-isoleucyl group + N(2)-L-lysino group <-> trypsinogen + H2O  (cytosol)

50842. MNXR174468_c
   cleaved helper component proteinase + Peptides <-> helper component proteinase + H2O  (cytosol)

50843. MNXR115514_c
   cleaved helper component proteinase + C-terminal proteinogenic amino-acid residue <-> helper component proteinase + H2O  (cytosol)

50844. MNXR186026_c
   Peptides-holder + cleaved helper component proteinase <-> helper component proteinase + H2O  (cytosol)

50845. MNXR174474_c
   2 Peptides <-> WHWLQLKPGQPMY + H2O  (cytosol)

50846. MNXR115524_c
   2 C-terminal proteinogenic amino-acid residue <-> WHWLQLKPGQPMY + H2O  (cytosol)

50847. MNXR186563_c
   2 Peptides-holder <-> WHWLQLKPGQPMY + H2O  (cytosol)

50848. MNXR174477_c
   Caseins + H2O <-> 2 Peptides  (cytosol)

50849. MNXR174479_c
   a Glu-plasminogen <-> Peptides + a plasmin  (cytosol)

50850. MNXR174481_c
   a procollagen without the N-terminal domain + Peptides <-> a procollagen  (cytosol)

50851. MNXR115531_c
   an N-terminal domain of procollagen + a procollagen without the N-terminal domain <-> a procollagen + H2O  (cytosol)

50852. MNXR115532_c
   a procollagen without the C-terminal domain + a C-terminal domain of procollagen <-> a procollagen + H2O  (cytosol)

50853. MNXR174482_c
   a C-terminal domain of procollagen + Peptides <-> a procollagen + H2O  (cytosol)

50854. MNXR186658_c
   N-terminal-domain-of-procollagen + a procollagen without the N-terminal domain <-> a procollagen + H2O  (cytosol)

50855. MNXR186951_c
   Procollagen-no-C-terminus + a C-terminal domain of procollagen <-> a procollagen + H2O  (cytosol)

50856. MNXR174483_c
   Collagens <-> Peptides  (cytosol)

50857. MNXR174487_c
   a O-sialoglycoprotein + H2O <-> Peptides  (cytosol)

50858. MNXR174489_c
   a mitochondrial preprotein including a mitochondrial targeting sequence <-> a fully-processed mitochondrial protein + Peptides  (cytosol)

50859. MNXR115537_c
   an MPP-processed mitochondrial protein + H2O <-> a fully-processed mitochondrial protein + an octapeptide  (cytosol)

50860. MNXR117589_c
   an MPP-processed mitochondrial protein + H2O <-> a fully-processed mitochondrial protein + C-terminal proteinogenic amino-acid residue  (cytosol)

50861. MNXR184941_c
   MPP-processed-mitochonrial-proteins + H2O <-> a fully-processed mitochondrial protein + an octapeptide  (cytosol)

50862. MNXR188056_c
   Peptides-holder + a fully-processed mitochondrial protein <-> MPP-processed-mitochonrial-proteins + H2O  (cytosol)

50863. MNXR184020_c
   Peptides-holder + MPP-processed-mitochonrial-proteins <-> a mitochondrial preprotein including a mitochondrial targeting sequence + H2O  (cytosol)

50864. MNXR115538_c
   an MPP-processed mitochondrial protein + C-terminal proteinogenic amino-acid residue <-> a mitochondrial preprotein including a mitochondrial targeting sequence + H2O  (cytosol)

50865. MNXR174488_c
   a mature protein + an octapeptide <-> mitochondrial-intermediate-protein  (cytosol)

50866. MNXR115496_c
   a mature protein + C-terminal proteinogenic amino-acid residue <-> a protein precursor + H2O  (cytosol)

50867. MNXR174455_c
   a mature protein <-> a protein precursor  (cytosol)

50868. MNXR183885_c
   Peptides-holder + a mature protein <-> a protein precursor + H2O  (cytosol)

50869. MNXR115499_c
   a limulus clotting factor B + H2O <-> an activated factor B + C-terminal proteinogenic amino-acid residue  (cytosol)

50870. MNXR174458_c
   a limulus clotting factor B <-> an activated factor B  (cytosol)

50871. MNXR187651_c
   Peptides-holder + an activated factor B <-> a limulus clotting factor B + H2O  (cytosol)

50872. MNXR115527_c
   a chymosin substrate + H2O <-> 2 C-terminal proteinogenic amino-acid residue  (cytosol)

50873. MNXR115529_c
   a Glu-plasminogen + H2O <-> C-terminal proteinogenic amino-acid residue + a plasmin  (cytosol)

50874. MNXR115533_c
   2 C-terminal proteinogenic amino-acid residue <-> a collagen + H2O  (cytosol)

50875. MNXR115535_c
   an insulysin substrate + H2O <-> 2 C-terminal proteinogenic amino-acid residue  (cytosol)

50876. MNXR115536_c
   a O-sialoglycoprotein + H2O <-> 2 C-terminal proteinogenic amino-acid residue  (cytosol)

50877. MNXR115539_c
   a tentoxilysin substrate + H2O <-> 2 C-terminal proteinogenic amino-acid residue  (cytosol)

50878. MNXR115541_c
   Big endothelin + H2O <-> Endothelin-1 + C-terminal proteinogenic amino-acid residue  (cytosol)

50879. MNXR131439_c
   Peptide + Endothelin-1 <-> Big endothelin-1 + H2O  (cytosol)

50880. MNXR174492_c
   Big endothelin <-> Endothelin-1 + Peptides  (cytosol)

50881. MNXR186088_c
   Peptides-holder + Endothelin-1 <-> Big endothelin + H2O  (cytosol)

50882. MNXR174491_c
   Collagens <-> 2 Peptides  (cytosol)

50883. MNXR175624_c
   acetyl-CoA + Peptides <-> N-ACETYLPEPTIDE + CoA  (cytosol)

50884. MNXR175627_c
   glycinamide + Peptides <-> Prot-Glycinamides + H2O  (cytosol)

50885. MNXR185605_c
   C-terminal-Amino-Acids + glycinamide <-> Prot-Glycinamides + H2O  (cytosol)

50886. MNXR175835_c
   Peptides <-> a factor VIIIa  (cytosol)

50887. MNXR116520_c
   2 C-terminal proteinogenic amino-acid residue <-> a factor VIIIa + H2O  (cytosol)

50888. MNXR132845_c
   Factor VIII <-> a factor VIIIa  (cytosol)

50889. MNXR185002_c
   2 Peptides-holder <-> a factor VIIIa + H2O  (cytosol)

50890. MNXR176139_c
   an insulin-like growth factor-binding protein 4 <-> 2 Peptides  (cytosol)

50891. MNXR176140_c
   an insulin-like growth factor-binding protein 5 <-> 2 Peptides  (cytosol)

50892. MNXR176141_c
   a RAD21 cohesin subunit <-> 2 Peptides  (cytosol)

50893. MNXR176145_c
   Collagenase <-> Peptides + a procollagenase  (cytosol)

50894. MNXR176513_c
   an insulin B-chain + H2O <-> Peptides  (cytosol)

50895. MNXR177649_c
   cleaved-lipoprotein-signal-peptide + H2O <-> Peptides  (cytosol)

50896. MNXR117101_c
   Collagenase + H2O <-> C-terminal proteinogenic amino-acid residue + a procollagenase  (cytosol)

50897. MNXR115543_c
   a TNF-alpha precursor + H2O <-> an active TNF-alpha + C-terminal proteinogenic amino-acid residue  (cytosol)

50898. MNXR174495_c
   a TNF-alpha precursor <-> an active TNF-alpha  (cytosol)

50899. MNXR184921_c
   Peptides-holder + an active TNF-alpha <-> a TNF-alpha precursor + H2O  (cytosol)

50900. MNXR116034_c
   a protein with a basic C-terminal amino-acid + H2O <-> a basic amino acid + C-terminal proteinogenic amino-acid residue  (cytosol)

50901. MNXR174423_c
   a basic amino acid <-> H2O  (cytosol)

50902. MNXR186439_c
   Peptides-holder + a basic amino acid <-> Proteins-Basic-C-terminal-Amino-Acids + H2O  (cytosol)

50903. MNXR116112_c
   glycinamide + C-terminal proteinogenic amino-acid residue <-> a [protein] C-terminal glycinamide + H2O  (cytosol)

50904. MNXR117094_c
   an insulin-like growth factor-binding protein 4 + H2O <-> 2 C-terminal proteinogenic amino-acid residue  (cytosol)

50905. MNXR117096_c
   an insulin-like growth factor-binding protein 5 + H2O <-> 2 C-terminal proteinogenic amino-acid residue  (cytosol)

50906. MNXR117097_c
   a RAD21 cohesin subunit + H2O <-> 2 C-terminal proteinogenic amino-acid residue  (cytosol)

50907. MNXR119061_c
   a complement 5 alpha chain + C-terminal proteinogenic amino-acid residue <-> a complement C5 precursor + H2O  (cytosol)

50908. MNXR148573_c
   5-L-glutamyl amino acid + C-terminal proteinogenic amino-acid residue <-> an alpha amino acid + a 5-L-glutamyl-[peptide]  (cytosol)

50909. MNXR115934_c
   a peptide with a C-terminal glycine + an alpha amino acid <-> a peptide with a penultimate glycine + H2O  (cytosol)

50910. MNXR122436_c
   an ester of aromatic amino acids + H2O <-> 2 an alpha amino acid  (cytosol)

50911. MNXR151117_c
   a dipeptide + H2O <-> 2 an alpha amino acid  (cytosol)

50912. MNXR151100_c
   a proteinogenic amino acid + C-terminal proteinogenic amino-acid residue <-> a carboxypeptidase C substrate + H2O  (cytosol)

50913. MNXR151101_c
   a proteinogenic amino acid + C-terminal proteinogenic amino-acid residue <-> a carboxypeptidase T substrate + H2O  (cytosol)

50914. MNXR151102_c
   a proteinogenic amino acid + C-terminal proteinogenic amino-acid residue <-> a carboxypeptidase Taq substrate + H2O  (cytosol)

50915. MNXR151104_c
   a proteinogenic amino acid + C-terminal proteinogenic amino-acid residue <-> an aminopeptidase substrate + H2O  (cytosol)

50916. MNXR151114_c
   a pseudolysin substrate + H2O <-> 2 C-terminal proteinogenic amino-acid residue  (cytosol)

50917. MNXR151119_c
   a dipeptidyl-peptidase II substrate + H2O <-> C-terminal proteinogenic amino-acid residue + a dipeptide  (cytosol)

50918. MNXR151120_c
   a dipeptidyl-peptidase III substrate + H2O <-> C-terminal proteinogenic amino-acid residue + a dipeptide  (cytosol)

50919. MNXR151121_c
   C-terminal proteinogenic amino-acid residue + a dipeptide <-> a peptidyl-dipeptidase A substrate + H2O  (cytosol)

50920. MNXR151128_c
   a calpain-1 substrate + H2O <-> 2 C-terminal proteinogenic amino-acid residue  (cytosol)

50921. MNXR151129_c
   a calpain-2 substrate + H2O <-> 2 C-terminal proteinogenic amino-acid residue  (cytosol)

50922. MNXR151130_c
   a caspase-5 substrate + H2O <-> 2 C-terminal proteinogenic amino-acid residue  (cytosol)

50923. MNXR151131_c
   a calpain-3 substrate + H2O <-> 2 C-terminal proteinogenic amino-acid residue  (cytosol)

50924. MNXR151132_c
   a caspase-2 substrate + H2O <-> 2 C-terminal proteinogenic amino-acid residue  (cytosol)

50925. MNXR151133_c
   a caspase-3 substrate + H2O <-> 2 C-terminal proteinogenic amino-acid residue  (cytosol)

50926. MNXR151134_c
   a caspase-4 substrate + H2O <-> 2 C-terminal proteinogenic amino-acid residue  (cytosol)

50927. MNXR151135_c
   L-asparto group + C-terminal proteinogenic amino-acid residue <-> a caspase-6 substrate + H2O  (cytosol)

50928. MNXR151136_c
   a caspase-9 substrate + H2O <-> 2 C-terminal proteinogenic amino-acid residue  (cytosol)

50929. MNXR151137_c
   a caspase-10 substrate + H2O <-> 2 C-terminal proteinogenic amino-acid residue  (cytosol)

50930. MNXR151138_c
   a peptidase 1 substrate + H2O <-> 2 C-terminal proteinogenic amino-acid residue  (cytosol)

50931. MNXR151140_c
   ATP + a protein + H2O <-> ADP + 2 C-terminal proteinogenic amino-acid residue + phosphate  (cytosol)

50932. MNXR192320_c
   2 C-terminal proteinogenic amino-acid residue <-> a protein + H2O  (cytosol)

50933. MNXR123101_c
   an unfolded protein + ATP + H2O <-> ADP + a protein + phosphate  (cytosol)

50934. MNXR151139_c
   an unfolded protein + ADP + phosphate <-> ATP + a protein + H2O  (cytosol)

50935. MNXR192321_c
   ATP + a protein + 2 H2O <-> ADP + 2 C-terminal proteinogenic amino-acid residue + phosphate  (cytosol)

50936. MNXR192946_c
   patellamide A precursor peptide containing azoline residues + H2O <-> patellamide A precursor peptide lacking leader peptide + C-terminal proteinogenic amino-acid residue  (cytosol)

50937. MNXR192947_c
   prepatellamide A containing thiazoline residues + N-terminal L-alpha-amino-acid residue <-> patellamide A precursor peptide lacking leader peptide  (cytosol)

50938. MNXR192950_c
   patellamide C precursor peptide containing azoline residues + H2O <-> patellamide C precursor peptide lacking leader peptide + C-terminal proteinogenic amino-acid residue  (cytosol)

50939. MNXR192951_c
   prepatellamide C containing thiazoline residues + N-terminal L-alpha-amino-acid residue <-> patellamide C precursor peptide lacking leader peptide  (cytosol)

50940. MNXR192955_c
   microcin B17 + C-terminal proteinogenic amino-acid residue <-> microcin B17 precursor peptide containing azole residues + H2O  (cytosol)

50941. MNXR192953_c
   microcin B17 precursor peptide (McbA) + 8 ATP + 8 O2 <-> microcin B17 precursor peptide containing azole residues + 8 ADP + 8 H2O2 + 8 phosphate  (cytosol)

50942. MNXR115435_c
   a proteinogenic amino acid + a dipeptide <-> a tripeptide + H2O  (cytosol)

50943. MNXR116762_c
   a cleaved PqqA peptide C-terminus + a cleaved PqqA peptide N-terminus + a tripeptide + 2-amino-4-[5-(2-amino-2-carboxylatoethyl)-2-hydroxyphenyl]pentanedioate <-> a PqqA peptide with linked Glu-Tyr residues + 4 H2O  (cytosol)

50944. MNXR117100_c
   a farnesylated protein that ends with a CaaX sequence + H2O <-> a tripeptide + a [protein] C-terminal S-farnesyl-L-cysteine  (cytosol)

50945. MNXR115450_c
   2 a dipeptide <-> a tetrapeptide + H2O  (cytosol)

50946. MNXR151118_c
   2 a proteinogenic amino acid <-> a dipeptide + H2O  (cytosol)

50947. MNXR184226_c
   Peptides-holder + a procollagenase <-> Collagenase + H2O  (cytosol)

50948. MNXR115491_c
   a plasmin <-> a plasminogen + H2O  (cytosol)

50949. MNXR174451_c
   a plasmin <-> a plasminogen  (cytosol)

50950. MNXR185014_c
   Peptides-holder + a plasmin <-> a Glu-plasminogen + H2O  (cytosol)

50951. MNXR183533_c
   2 Peptides-holder <-> General-Protein-Substrates + H2O  (cytosol)

50952. MNXR183763_c
   L-arginyl group + a tRNAArg <-> an L-arginyl-[tRNAArg] + General-Protein-Substrates  (cytosol)

50953. MNXR184035_c
   2 Peptides-holder + ADP + phosphate <-> ATP + General-Protein-Substrates + H2O  (cytosol)

50954. MNXR185706_c
   ATP + Caseins + H2O <-> ADP + General-Protein-Substrates + phosphate  (cytosol)

50955. MNXR186294_c
   ATP + General-Protein-Substrates + H2O <-> ADP + Caseins + phosphate  (cytosol)

50956. MNXR183968_c
   2 Peptides-holder <-> Caseins + H2O  (cytosol)

50957. MNXR121247_c
   N-terminal L-leucyl-L-aspartate residue + a tRNALeu <-> L-alpha-aspartyl group + an L-leucyl-[tRNALeu]  (cytosol)

50958. MNXR120943_c
   a protein containing an L-serine-L-aspartate motif + H2O <-> L-serino group + L-alpha-aspartyl group  (cytosol)

50959. MNXR187289_c
   N-terminal-asparagine + H2O <-> NH4(+) + L-alpha-aspartyl group  (cytosol)

50960. MNXR171906_c
   hexadecanoate + NH4(+) <-> hexadecanamide + H2O  (cytosol)

50961. MNXR171908_c
   tetradecanoate + NH4(+) <-> tetradecamide + H2O  (cytosol)

50962. MNXR171911_c
   (11Z,14Z)-eicosadienoate + NH4(+) <-> (11Z,14Z)-eicosadienamide + H2O  (cytosol)

50963. MNXR171914_c
   (5Z,8Z,11Z,14Z)-eicosatetraenoate + NH4(+) <-> (5Z,8Z,11Z,14Z)-eicosatetraenamide + H2O  (cytosol)

50964. MNXR171915_c
   (9Z,12Z)-octadecadienoate + NH4(+) <-> (9Z,12Z)-octadecadienamide + H2O  (cytosol)

50965. MNXR171917_c
   (15Z)-tetracosenoate + NH4(+) <-> (15Z)-tetracosenamide + H2O  (cytosol)

50966. MNXR171918_c
   a fatty acylamide + H2O <-> a fatty acid + NH4(+)  (cytosol)

50967. MNXR168511_c
   1,2-diacyl-sn-glycero-3-phospho-(1'-sn-glycerol) + H2O <-> a fatty acid + 1-acyl-sn-glycero-3-phospho-(1'-sn-glycerol)  (cytosol)

50968. MNXR168512_c
   a 1,2-diacyl-sn-glycero-3-phosphate + H2O <-> a 1-acyl-sn-glycero-3-phosphate + a fatty acid  (cytosol)

50969. MNXR167309_c
   a 1-acyl-2-(9Z,12Z)-octadecadienoyl-sn-glycero-3-phosphate + CoA <-> a 1-acyl-sn-glycero-3-phosphate + (9Z,12Z)-octadecadienoyl-CoA  (cytosol)

50970. MNXR169997_c
   an N-acylethanolamine + a 1-acyl-sn-glycero-3-phosphate <-> N,1-diacyl-sn-glycero-3-phosphoethanolamine + H2O  (cytosol)

50971. MNXR167357_c
   1'-[1-acyl-2-(9Z,12Z)-octadecadienoyl-sn-glycero-3-phospho],3'-[1-acyl,2-hydroxy-sn-glycero-3-phospho]-glycerol + CoA <-> 1',3'-bis-[1-acyl-sn-glycero-3-phospho]-glycerol + (9Z,12Z)-octadecadienoyl-CoA  (cytosol)

50972. MNXR167358_c
   hexadecanoyl-CoA + 1',3'-bis-[1-acyl-sn-glycero-3-phospho]-glycerol <-> 1'-[1-acyl-2-hexadecanoyl-sn-glycero-3-phospho],3'-[1-acyl,2-hydroxy-sn-glycero-3-phospho]-glycerol + CoA  (cytosol)

50973. MNXR167493_c
   octanoyl-CoA + 1',3'-bis-[1-acyl-sn-glycero-3-phospho]-glycerol <-> 1'-[1-acyl-2-octanoyl-sn-glycero-3-phospho],3'-[1-acyl,2-hydroxy-sn-glycero-3-phospho]-glycerol + CoA  (cytosol)

50974. MNXR167409_c
   2-(9Z-octadecenoyl)-glycerol + (9Z,12Z)-octadecadienoyl-CoA <-> 1-(9Z,12Z)-octadecadienoyl-2-(9Z)-octadecenoyl-sn-glycerol + CoA  (cytosol)

50975. MNXR167891_c
   FADH2 + (2E,9Z,12Z)-octadecatrienoyl-CoA <-> H(+) + FAD + (9Z,12Z)-octadecadienoyl-CoA  (cytosol)

50976. MNXR167915_c
   1-O-hexadecyl-2-acetyl-sn-glycerol + (9Z,12Z)-octadecadienoyl-CoA <-> 1-O-hexadecyl-2-acetyl-3-(9Z,12Z)-octadecadienoyl-sn-glycerol + CoA  (cytosol)

50977. MNXR168379_c
   1'-[1,2-di-(9Z,12Z-octadecadienoyl)-sn-glycero-3-phospho]-3'-[1-(9Z,12Z-octadecadienoyl)-sn-glycero-3-phospho]-glycerol + (9Z,12Z)-octadecadienoyl-CoA <-> 1',3'-bis-[1,2-di-(9Z,12Z-octadecadienoyl)-sn-glycero-3-phospho]-glycerol + CoA  (cytosol)

50978. MNXR169931_c
   H(+) + (9Z,12Z)-octadecadienoate + 1'-[1,2-di-(9Z,12Z-octadecadienoyl)-sn-glycero-3-phospho]-3'-[1-(9Z,12Z-octadecadienoyl)-sn-glycero-3-phospho]-glycerol <-> 1',3'-bis-[1,2-di-(9Z,12Z-octadecadienoyl)-sn-glycero-3-phospho]-glycerol + H2O  (cytosol)

50979. MNXR194349_c
   a tri-(9Z,12Z-octadecadienoyl)-monolysocardiolipin + 1-hexadecanoyl-2-(9Z,12Z-octadecadienoyl)-sn-glycero-3-phosphoethanolamine <-> 1-hexadecanoyl-sn-glycero-3-phosphoethanolamine + 1',3'-bis-[1,2-di-(9Z,12Z-octadecadienoyl)-sn-glycero-3-phospho]-glycerol  (cytosol)

50980. MNXR194139_c
   1-hexadecanoyl-sn-glycero-3-phosphoethanolamine + 1-O-hexadecyl-sn-glycero-3-phosphocholine <-> 1-O-hexadecyl-2-hexadecanoyl-sn-glycero-3-phosphocholine + sn-glycero-3-phosphoethanolamine  (cytosol)

50981. MNXR180868_c
   (9Z)-octadecenoate + sn-glycero-3-phosphoethanolamine <-> 1-Acyl-sn-glycero-3-phosphoethanolamine (18:1(9Z)) + H2O  (cytosol)

50982. MNXR103022_c
   Pinolenic acid (18:3(5Z,9Z,12Z)) + 1-Acyl-sn-glycero-3-phosphoethanolamine (18:1(9Z)) <-> Phosphatidylethanolamine (18:1(9Z)/18:3(5Z,9Z,12Z)) + H2O  (cytosol)

50983. MNXR94707_c
   Pinolenyl-coa + 1-Acyl-sn-glycero-3-phosphoethanolamine (18:1(9Z)) <-> Phosphatidylethanolamine (18:1(9Z)/18:3(5Z,9Z,12Z)) + CoA  (cytosol)

50984. MNXR180875_c
   (9Z)-octadecenoate + 1-Acyl-sn-glycero-3-phosphoethanolamine (18:1(9Z)) <-> phosphatidylethanolamine (18:1(9Z)/18:1(9Z)) + H2O  (cytosol)

50985. MNXR94708_c
   Coniferonyl-coa + 1-Acyl-sn-glycero-3-phosphoethanolamine (18:1(9Z)) <-> Phosphatidylethanolamine (18:1(9Z)/18:4(5Z,9Z,12Z,15Z)) + CoA  (cytosol)

50986. MNXR182936_c
   a 2-acyl-sn-glycero-3-phosphoethanolamine + H2O <-> sn-glycero-3-phosphoethanolamine + Fatty acid  (cytosol)

50987. MNXR194141_c
   1,2-dihexadecanoyl-sn-glycero-3-phosphoethanolamine + sn-glycero-3-phosphoethanolamine <-> 2 1-hexadecanoyl-sn-glycero-3-phosphoethanolamine  (cytosol)

50988. MNXR182893_c
   a 2-acyl-sn-glycero-3-phosphoethanolamine + Fatty acid <-> phosphatidylethanolamine + H2O  (cytosol)

50989. MNXR163707_c
   phosphatidylethanolamine + 1-Dephospho-KDO2-lipid A <-> Diacylglycerol + 1-PEtN-KDO2-lipid A  (cytosol)

50990. MNXR163717_c
   H(+) + 3-deoxy-D-manno-octulosonate + 1-PEtN-KDO-lipid A <-> 1-PEtN-KDO2-lipid A + H2O  (cytosol)

50991. MNXR163791_c
   G13128 + phosphatidylethanolamine <-> 1,2-Diacyl-sn-glycerol + G00148  (cytosol)

50992. MNXR149110_c
   Phosphatidylglycerol + a 1,2-diacyl-3-O-(beta-D-Glc-(1->6)-beta-D-Glc)-sn-glycerol <-> 1,2-Diacyl-sn-glycerol + Glycerophosphoglycoglycerolipid  (cytosol)

50993. MNXR149194_c
   Lysophospholipid + Triacylglycerol <-> 1,2-Diacyl-sn-glycerol + Phospholipid  (cytosol)

50994. MNXR150016_c
   a 6-(alpha-D-glucosaminyl)-1-phosphatidyl-1D-myo-inositol <-> 6-(alpha-D-glucosaminyl)-1D-myo-inositol 1,2-cyclic phosphate + 1,2-Diacyl-sn-glycerol  (cytosol)

50995. MNXR150961_c
   1D-myo-inositol 1,4-bisphosphate + 1,2-Diacyl-sn-glycerol <-> 1-Phosphatidyl-1D-myo-inositol 4-phosphate + H2O  (cytosol)

50996. MNXR189793_c
   1-Phosphatidyl-1D-myo-inositol 4-phosphate + phosphate <-> 1-Phosphatidyl-1D-myo-inositol 3,4-bisphosphate + H2O  (cytosol)

50997. MNXR189790_c
   Phosphatidylinositol-3,4,5-trisphosphate + H2O <-> 1-Phosphatidyl-1D-myo-inositol 3,4-bisphosphate + phosphate  (cytosol)

50998. MNXR189795_c
   1-Phosphatidyl-1D-myo-inositol 3-phosphate + phosphate <-> 1-Phosphatidyl-1D-myo-inositol 3,4-bisphosphate + H2O  (cytosol)

50999. MNXR189813_c
   1-Phosphatidyl-1D-myo-inositol 4-phosphate + ATP <-> 1-Phosphatidyl-1D-myo-inositol 3,4-bisphosphate + ADP  (cytosol)

51000. MNXR182984_c
   Lysophospholipid + Triglyceride <-> 1,2-Diacyl-sn-glycerol + Phospholipid  (cytosol)

51001. MNXR180081_c
   L-PHOSPHATIDATE + H2O <-> 1,2-Diacyl-sn-glycerol + phosphate  (cytosol)

51002. MNXR180198_c
   CMP + phosphatidyl-N-methylethanolamine <-> CDP-N-methylethanolamine + 1,2-Diacyl-sn-glycerol  (cytosol)

51003. MNXR180308_c
   CDP-choline + 1,2-Diacyl-sn-glycerol <-> CMP + Lecithin  (cytosol)

51004. MNXR179142_c
   CDP-choline + 12dgr_BS <-> CMP + Lecithin  (cytosol)

51005. MNXR179153_c
   Lecithin + H2O <-> phosphocholine + 12dgr_BS  (cytosol)

51006. MNXR170637_c
   [Rab1 protein]-O-phosphocholine-L-serine + H2O <-> [Rab1 protein]-L-serine + phosphocholine  (cytosol)

51007. MNXR170636_c
   [Rab1 protein]-O-phosphocholine-L-serine + CMP <-> [Rab1 protein]-L-serine + CDP-choline  (cytosol)

51008. MNXR167152_c
   CDP-choline + 1-O-(1Z-alkenyl)-2-acyl-sn-glycerol <-> CMP + 1-O-(1Z-alkenyl)-2-acyl-sn-glycero-3-phosphocholine  (cytosol)

51009. MNXR170262_c
   CDP-choline + 1,2-di-(9Z-hexadecenoyl)-sn-glycerol <-> H(+) + CMP + 1,2-di-(9Z-hexadecenoyl)-sn-glycero-3-phosphocholine  (cytosol)

51010. MNXR170265_c
   CDP-choline + 1-O-hexadecyl-2-acetyl-sn-glycerol <-> H(+) + CMP + 1-O-hexadecyl-2-acetyl-sn-glycero-3-phosphocholine  (cytosol)

51011. MNXR184744_c
   CDP-choline + 1-Alkyl-2-acyl-glycerol <-> CMP + Plasmanylcholine  (cytosol)

51012. MNXR190808_c
   diphosphate + CDP-choline <-> H(+) + CTP + phosphocholine  (cytosol)

51013. MNXR179139_c
   CTP + 12dag3p_BS <-> diphosphate + cdpdag_BS  (cytosol)

51014. MNXR179140_c
   CMP + ps_BS <-> cdpdag_BS + L-serine  (cytosol)

51015. MNXR179143_c
   CMP + Cardiolipin <-> cdpdag_BS + Phosphatidylglycerol  (cytosol)

51016. MNXR179155_c
   CMP + pglyp_BS <-> cdpdag_BS + sn-glycerol 3-phosphate  (cytosol)

51017. MNXR178199_c
   MONOMER-54 <-> PD03576 + sn-glycerol 3-phosphate  (cytosol)

51018. MNXR178490_c
   CPLX0-8057 <-> PD03576 + glycerol  (cytosol)

51019. MNXR173159_c
   3-beta-D-galactosyl-sn-glycerol + H2O <-> beta-D-galactose + glycerol  (cytosol)

51020. MNXR173466_c
   alpha-lactose + H2O <-> alpha-D-glucose + beta-D-galactose  (cytosol)

51021. MNXR173371_c
   sucrose <-> alpha-D-glucose  (cytosol)

51022. MNXR173408_c
   cis-beta-D-glucosyl-2-hydroxycinnamate + H2O <-> alpha-D-glucose + cis-2-coumarate  (cytosol)

51023. MNXR173422_c
   alpha-D-glucose + cellopentaose <-> cellohexaose + H2O  (cytosol)

51024. MNXR179377_c
   alpha-D-glucose <-> Amylose + H2O  (cytosol)

51025. MNXR173475_c
   Amylose <-> Cyclomaltodextrin + H2O  (cytosol)

51026. MNXR148024_c
   Maltodextrin <-> Cyclomaltodextrin + H2O  (cytosol)

51027. MNXR173476_c
   Amylose <-> Dextran  (cytosol)

51028. MNXR173895_c
   alpha-maltose 1-phosphate <-> 2 Amylose + phosphate  (cytosol)

51029. MNXR179552_c
   alpha-maltohexaose <-> 6 Amylose + H2O  (cytosol)

51030. MNXR180003_c
   alpha-maltose <-> C00293 + Amylose  (cytosol)

51031. MNXR180040_c
   alpha-D-glucose <-> C00293  (cytosol)

51032. MNXR183134_c
   (Glc)3(*)1 <-> 2 Amylose  (cytosol)

51033. MNXR179416_c
   keto-D-fructose + alpha-D-glucose <-> sucrose + H2O  (cytosol)

51034. MNXR174071_c
   keto-D-fructose <-> sucrose  (cytosol)

51035. MNXR174076_c
   sucrose + Alpha-D-Glucans <-> an alternan  (cytosol)

51036. MNXR176316_c
   keto-D-fructose + sucrose <-> a levan + H2O  (cytosol)

51037. MNXR174371_c
   Levanbiose <-> a levan + H2O  (cytosol)

51038. MNXR174372_c
   a fructooligosaccharide <-> a levan + H2O  (cytosol)

51039. MNXR186914_c
   sucrose + D-fructose <-> a levan + H2O  (cytosol)

51040. MNXR176735_c
   keto-D-fructose + sucrose <-> 1(F)-beta-D-fructosylsucrose + H2O  (cytosol)

51041. MNXR176729_c
   1(F)-beta-D-fructosylsucrose <-> neokestose  (cytosol)

51042. MNXR176736_c
   keto-D-fructose + neokestose <-> 6G,6-kestotetraose + H2O  (cytosol)

51043. MNXR182240_c
   beta-D-fructose + neokestose <-> 6G,6-kestotetraose + H2O  (cytosol)

51044. MNXR182239_c
   sucrose + beta-D-fructose <-> 1(F)-beta-D-fructosylsucrose + H2O  (cytosol)

51045. MNXR179649_c
   sucrose <-> Sucrose_biomass  (cytosol)

51046. MNXR179934_c
   sucrose <-> C00089_biomass  (cytosol)

51047. MNXR180707_c
   sucrose + H2O <-> beta-D-glucose + beta-D-fructose  (cytosol)

51048. MNXR174312_c
   beta-D-glucose + Protein-b-D-galactosyl-L-hydroxylysines <-> Protein-a-D-glucosyl-1-2-b-D-galactosyls + H2O  (cytosol)

51049. MNXR175215_c
   1,5-anhydro-D-fructose + beta-D-glucose <-> Alpha-D-Glucans  (cytosol)

51050. MNXR174217_c
   ATP + Alpha-D-Glucans + H2O <-> AMP + Phospho-alpha-glucans + phosphate  (cytosol)

51051. MNXR174218_c
   ATP + Phospho-alpha-glucans + H2O <-> AMP + O-phospho-phospho-alpha-glucans + phosphate  (cytosol)

51052. MNXR175472_c
   keto-D-fructose <-> beta-D-glucose  (cytosol)

51053. MNXR175477_c
   beta-D-glucose + Ceramides <-> Glucosyl-Cermaides + H2O  (cytosol)

51054. MNXR175995_c
   Glucosyl-Ceramides <-> Glucosyl-Cermaides  (cytosol)

51055. MNXR175930_c
   beta-D-glucose + (20S)-ginsenoside F2 <-> (20S)-ginsenoside Rd + H2O  (cytosol)

51056. MNXR175935_c
   beta-D-glucose + (20S)-ginsenoside Rg3 <-> (20S)-ginsenoside Rd + H2O  (cytosol)

51057. MNXR177346_c
   dammarenediol-II <-> (20S)-ginsenoside Rd  (cytosol)

51058. MNXR175936_c
   beta-D-glucose + (20S)-ginsenoside Rh2 <-> (20S)-ginsenoside Rg3 + H2O  (cytosol)

51059. MNXR176797_c
   beta-D-glucose + (-)-medicarpin <-> (-)-Medicocarpin + H2O  (cytosol)

51060. MNXR177294_c
   4-O-digalloyl-1,2,3,6-tetra-O-beta-D-galloylglucose + beta-D-glucose <-> H(+) + 1,2,3,4,6-pentakis-O-galloyl-beta-D-glucose + 1-O-galloyl-beta-D-glucose  (cytosol)

51061. MNXR177295_c
   3-O-digalloyl-1,2,4,6-tetra-O-beta-D-galloylglucose + beta-D-glucose <-> H(+) + 1,2,3,4,6-pentakis-O-galloyl-beta-D-glucose + 1-O-galloyl-beta-D-glucose  (cytosol)

51062. MNXR177296_c
   beta-D-glucose + 2-O-digalloyl-1,3,4,6-tetra-O-beta-D-galloylglucose <-> H(+) + 1,2,3,4,6-pentakis-O-galloyl-beta-D-glucose + 1-O-galloyl-beta-D-glucose  (cytosol)

51063. MNXR177297_c
   beta-D-glucose + 2,3-O-digalloyl-1,4,6-tri-O-beta-D-galloylglucose <-> 1-O-galloyl-beta-D-glucose + 2-O-digalloyl-1,3,4,6-tetra-O-beta-D-galloylglucose  (cytosol)

51064. MNXR177298_c
   beta-D-glucose + 2,4-O-digalloyl-1,3,6-tri-O-beta-D-galloylglucose <-> 1-O-galloyl-beta-D-glucose + 2-O-digalloyl-1,3,4,6-tetra-O-beta-D-galloylglucose  (cytosol)

51065. MNXR177299_c
   3-O-digalloyl-1,2,4,6-tetra-O-beta-D-galloylglucose + 1-O-galloyl-beta-D-glucose <-> beta-D-glucose + 3-O-trigalloyl-1,2,4,6-tetra-O-beta-D-galloylglucose  (cytosol)

51066. MNXR177300_c
   4-O-digalloyl-1,2,3,6-tetra-O-beta-D-galloylglucose + 1-O-galloyl-beta-D-glucose <-> beta-D-glucose + 2,4-O-digalloyl-1,3,6-tri-O-beta-D-galloylglucose  (cytosol)

51067. MNXR177725_c
   beta-D-glucose <-> D-glucono-1,5-lactone + 2 e(-)  (cytosol)

51068. MNXR181994_c
   beta-D-glucose + ubiquinone-8 <-> ubiquinol-8 + D-glucono-1,5-lactone  (cytosol)

51069. MNXR181995_c
   ubiquinone-9 + beta-D-glucose <-> ubiquinol-9 + D-glucono-1,5-lactone  (cytosol)

51070. MNXR181996_c
   beta-D-glucose + ubiquinone-10 <-> ubiquinol-10 + D-glucono-1,5-lactone  (cytosol)

51071. MNXR182580_c
   beta-D-glucose + ubiquinone-7 <-> ubiquinol-7 + D-glucono-1,5-lactone  (cytosol)

51072. MNXR182581_c
   beta-D-glucose + ubiquinone-6 <-> ubiquinol-2 + D-glucono-1,5-lactone  (cytosol)

51073. MNXR185103_c
   D-glucose <-> D-glucono-1,5-lactone + 2 e(-)  (cytosol)